One subsystem of iJSPcarbinolicus (SophiaSantos/DesignOptimizationMicrobialCommunities), a genome-scale metabolic model of an organism or community that the file does not name: 15 reactions and 23 genes.
The model file names no subsystems; reactions are grouped by the subsystem or pathway that their identifiers have in BiGG, VMH, KEGG or MetaCyc, so a group may be only a fragment of its pathway.

1. 3-dehydroquinate synthase, EC 4.2.3.4
   2-Dehydro-3-deoxy-D-arabino-heptonate 7-phosphate → 3-Dehydroquinate + Phosphate  (cytosol)
   Genes: Pcar_2132

2. Indole-3-glycerol-phosphate synthase, EC 4.1.1.48
   H+ + 1-(2-Carboxyphenylamino)-1-deoxy-D-ribulose 5-phosphate → C'-(3-Indolyl)-glycerol 3-phosphate + H2O + CO2  (cytosol)
   Genes: Pcar_0733

3. Tryptophan synthase (indoleglycerol phosphate), EC 4.2.1.20
   C'-(3-Indolyl)-glycerol 3-phosphate + ser-L → trp-L + Glyceraldehyde 3-phosphate + H2O  (cytosol)
   Genes: (Pcar_1244 and Pcar_2241) or (Pcar_2240 and Pcar_2241)

4. Anthranilate phosphoribosyltransferase, EC 2.4.2.18
   Anthranilate + 5-Phospho-alpha-D-ribose 1-diphosphate → Diphosphate + N-(5-Phospho-D-ribosyl)anthranilate  (cytosol)
   Genes: Pcar_0732

5. IOR
   2 Ferredoxin (oxidized) 2[4Fe-4S] + coa + Indolepyruvate C11H8NO3 ⇌ H+ + S-2-(indol-3-yl)acetyl-CoA + CO2 + 2 Ferredoxin (reduced) 2[4Fe-4S]  (cytosol)
   Genes: (Pcar_1567 and Pcar_1568) or (Pcar_2116 and Pcar_2117)

6. IOR2
   2 Ferredoxin (oxidized) 2[4Fe-4S] + coa + Phenylpyruvate ⇌ H+ + Phenylacetyl-CoA + CO2 + 2 Ferredoxin (reduced) 2[4Fe-4S]  (cytosol)
   Genes: (Pcar_1567 and Pcar_1568) or (Pcar_2116 and Pcar_2117)

7. IOR3
   2 Ferredoxin (oxidized) 2[4Fe-4S] + coa + 3-(4-Hydroxyphenyl)pyruvate ⇌ H+ + 4hphaccoa + CO2 + 2 Ferredoxin (reduced) 2[4Fe-4S]  (cytosol)
   Genes: (Pcar_1567 and Pcar_1568) or (Pcar_2116 and Pcar_2117)

8. Shikimate kinase, EC 2.7.1.71
   Shikimate + ATP C10H12N5O13P3 → Shikimate 5-phosphate + H+ + ADP C10H12N5O10P2  (cytosol)
   Genes: Pcar_1776 or Pcar_2174

9. 3-phosphoshikimate 1-carboxyvinyltransferase, EC 2.5.1.19
   Shikimate 5-phosphate + Phosphoenolpyruvate ⇌ 5-O-(1-Carboxyvinyl)-3-phosphoshikimate + Phosphate  (cytosol)
   Genes: Pcar_1885

10. Chorismate synthase, EC 4.2.3.5
   5-O-(1-Carboxyvinyl)-3-phosphoshikimate → Chorismate + Phosphate  (cytosol)
   Genes: Pcar_2133

11. Chorismate mutase, EC 5.4.99.5
   Chorismate → Prephenate  (cytosol)
   Genes: Pcar_1323 or Pcar_1887

12. Prephenate dehydratase, EC 4.2.1.51, 4.2.1.91
   H+ + Prephenate → H2O + Phenylpyruvate + CO2  (cytosol)
   Genes: Pcar_1380 or Pcar_1887

13. Phenylalanine transaminase, EC 2.6.1.1, 2.6.1.5, 2.6.1.57
   2-Oxoglutarate + phe-L ⇌ glu-L + Phenylpyruvate  (cytosol)
   Genes: Pcar_0680 or Pcar_1573 or Pcar_1646 or Pcar_1888 or Pcar_2423

14. Tyrosine transaminase, EC 2.6.1.1, 2.6.1.5, 2.6.1.57
   tyr-L + 2-Oxoglutarate ⇌ 3-(4-Hydroxyphenyl)pyruvate + glu-L  (cytosol)
   Genes: Pcar_0680 or Pcar_1573 or Pcar_1646 or Pcar_1888 or Pcar_2423

15. Prephenate dehydrogenase, EC 1.3.1.12
   NAD+ + Prephenate → 3-(4-Hydroxyphenyl)pyruvate + NADH + CO2  (cytosol)
   Genes: Pcar_1886

Genes: Pcar_1380, Pcar_1887, Pcar_1244, Pcar_2241, Pcar_2240, Pcar_2132, Pcar_1567, Pcar_1568, Pcar_2116, Pcar_2117, Pcar_2133, Pcar_1323, Pcar_0733, Pcar_0732, Pcar_1886, Pcar_1776, Pcar_2174, Pcar_1885, Pcar_0680, Pcar_1573, Pcar_1646, Pcar_1888, Pcar_2423

Subsystem: Tyrosine, Tryptophan, and Phenylalanine Metabolism